Other amino acid in Homo sapiens
Subsystem of human (SysBioChalmers/EnzymeConstrained_humanModels), a genome-scale metabolic model of Homo sapiens. It holds 19 reactions and 30 genes.

reaction | equation | compartment | EC | gene rule | PMID
HMR_7128 | ATP + selenate -> adenylylselenate + PPi | cytosol | 2.7.7.4 | (PAPSS1) or (PAPSS2) | -
HMR_7129 | adenylylselenate + ATP -> 3-phosphoadenylylselenate + ADP | cytosol | 2.7.1.25 | (PAPSS1) or (PAPSS2) | -
HMR_7130 | 3-phosphoadenylylselenate + NADPH -> H+ + NADP+ + PAP + selenite | cytosol | - | - | -
HMR_7131 | 5 H+ + 3 NADPH + selenite <-> 3 H2O + 3 NADP+ + selenide | cytosol | 1.8.1.9 | (TXNRD2) or (TXNRD3) or (TXNRD1) | -
HMR_7132 | ATP + H2O + selenide -> AMP + Pi + selenophosphate | cytosol | 2.7.9.3 | (SEPHS1) or (SEPHS2) | -
HMR_7133 | alanine + pyridoxal-phosphate + selenide <-> pyridoxine-phosphate + selenocysteine | cytosol | 4.4.1.16 | SCLY | -
HMR_7134 | H2O + selenocystathionine <-> 2-oxobutyrate + NH3 + selenocysteine | cytosol | 4.4.1.1 | CTH | -
HMR_7137 | H2O + selenomethionine <-> 2-oxobutyrate + methaneselenol + NH3 | cytosol | 4.4.1.1 | CTH | -
HMR_7140 | SAH + se-methyl-L-selenocysteine <-> SAM + selenocysteine | cytosol | 2.1.1.9 | - | -
HMR_7135 | H2O + selenocystathionine -> selenohomocysteine + serine | cytosol | 4.2.1.22 | CBS | -
HMR_7136 | H2O + se-adenosyl-L-selenohomocysteine <-> adenosine + selenohomocysteine | cytosol | 3.3.1.1 | (AHCY) or (AHCYL2) or (AHCYL1) | -
HMR_7138 | H+ + NADPH + O2 + selenomethionine -> H2O + NADP+ + selenomethionine-se-oxide | cytosol | 1.14.13.8 | (FMO3) or (FMO1) or (FMO4) or (FMO2) or (FMO6P) or (FMO5) | -
HMR_7139 | ATP + H+ + H2O + selenomethionine <-> Pi + PPi + se-adenosylselenomethionine | cytosol | 2.5.1.6 | (MAT2B) or (MAT1A) or (MAT2A) | -
HMR_7141 | H2O + se-methyl-L-selenocysteine -> methaneselenol + NH3 + pyruvate | cytosol | 4.4.1.16 | SCLY | -
HMR_7620 | ATP + selenomethionine + tRNA(met) -> AMP + PPi + selenomethionyl-tRNA(met) | cytosol | 6.1.1.10 | (MARS) or (MARS2) | -
HMR_7647 | D-alanine + H2O + O2 -> H2O2 + NH3 + pyruvate | peroxisome | 1.4.3.3 | DAO | -
HMR_8640 | DNA + se-adenosylselenomethionine -> DNA-5-methylcytosine + H+ + se-adenosyl-L-selenohomocysteine | nucleus | 2.1.1.37 | (DNMT3B) or (TRDMT1) or (DNMT3A) or (DNMT1) or (DNMT3L) | -
HMR_8689 | D-arginine + H2O + O2 -> 5-guanidino-2-oxopentanoate + H2O2 + NH3 | peroxisome | 1.4.3.3 | DAO | -
HMR_8690 | D-ornithine + H2O + O2 -> 5-amino-2-oxopentanoic acid + H2O2 + NH3 | peroxisome | 1.4.3.3 | DAO | -

Genes: PAPSS1, PAPSS2, TXNRD2, TXNRD3, TXNRD1, SEPHS1, SEPHS2, SCLY, CTH, CBS, AHCY, AHCYL2, AHCYL1, FMO3, FMO1, FMO4, FMO2, FMO6P, FMO5, MAT2B, MAT1A, MAT2A, MARS, MARS2, DAO, DNMT3B, TRDMT1, DNMT3A, DNMT1, DNMT3L